De Novo Triacylglycerol Biosynthesis TG(a-25:0/i-19:0/i-20:0) (SMP0039486, PW040390)

Organism: Homo sapiens
Category: Metabolic

Summary
A triglyceride (TG, triacylglycerol, TAG, or triacylglyceride) is an ester derived from glycerol and three fatty acids. Triglycerides are the main constituents of body fat in humans and other animals, as well as vegetable fat. They are also present in the blood to enable the bidirectional transference of adipose fat and blood glucose from the liver, and are a major component of human skin oils. (Wikipedia) De novo biosynthesis of triglycerides is also known as the phosphatidic acid pathway, and it is mainly associated with the liver and adipose tissue. All membrane-localized enzymes are coloured dark green in the image. First, dihydroxyacetone phosphate (or glycerone phosphate) from glycolysis is used by the cytosolic enzyme glycerol-3-phosphate dehydrogenase [NAD(+)] to synthesize sn-glycerol 3-phosphate. Second, the mitochondrial outer membrane enzyme glycerol-3-phosphate acyltransferase esterifies an acyl-group to the sn-1 position of sn-glycerol 3-phosphate to form 1-acyl-sn-glycerol 3-phosphate (lysophosphatidic acid or LPA). The next three steps are localized to the endoplasmic reticulum membrane. The enzyme 1-acyl-sn-glycerol-3-phosphate acyltransferase converts LPA into phosphatidic acid (1,2-diacyl-sn-glycerol 3-phosphate) by esterifying an acyl-group to the sn-2 position of the glycerol backbone. Next, magnesium-dependent phosphatidate phosphatase catalyzes the conversion of phosphatidic acid into diacylglycerol. Last, the enzyme diacylglycerol O-acyltransferase synthesizes triacylglycerol from diacylglycerol and a fatty acyl-CoA.

Proteins
Glycerol-3-phosphate acyltransferase 1, mitochondrial (GPAM, Q9HCL2); Glycerol-3-phosphate dehydrogenase [NAD(+)], cytoplasmic (GPD1, P21695); 1-acyl-sn-glycerol-3-phosphate acyltransferase alpha (AGPAT1, Q99943); Diacylglycerol O-acyltransferase 1 (DGAT1, O75907); Phosphatidate phosphatase LPIN1 (LPIN1, Q14693)

Metabolites
Anteisopentacosanoyl-CoA; Coenzyme A; DG(a-25:0/i-19:0/0:0); Dihydroxyacetone phosphate; Glycerol 3-phosphate; Hydrogen Ion; Isoeicosanoyl-CoA; Isononadecanoyl-CoA; LPA(a-25:0/0:0); NAD; NADH; PA(a-25:0/i-19:0); Phosphate; TG(a-25:0/i-19:0/i-20:0); Water

Steps
1. NADH + Dihydroxyacetone phosphate + Hydrogen Ion => NAD + Glycerol 3-phosphate; catalyst: Glycerol-3-phosphate dehydrogenase [NAD(+)], cytoplasmic (GPD1)
2. Anteisopentacosanoyl-CoA + Glycerol 3-phosphate => Coenzyme A + LPA(a-25:0/0:0); catalyst: Glycerol-3-phosphate acyltransferase 1, mitochondrial (GPAM)
3. LPA(a-25:0/0:0) + Isononadecanoyl-CoA => Coenzyme A + PA(a-25:0/i-19:0); catalyst: 1-acyl-sn-glycerol-3-phosphate acyltransferase alpha (AGPAT1)
4. Water + PA(a-25:0/i-19:0) => DG(a-25:0/i-19:0/0:0) + Phosphate; catalyst: Phosphatidate phosphatase LPIN1 (LPIN1)
5. Isoeicosanoyl-CoA + DG(a-25:0/i-19:0/0:0) => Coenzyme A + TG(a-25:0/i-19:0/i-20:0); catalyst: Diacylglycerol O-acyltransferase 1 (DGAT1)

Linked pathways
Glycolysis via Dihydroxyacetone phosphate

References
PMID 18238778, PMID 21873652, PMID 16214399, PMID 8944226, PMID 24549054, PMID 7772607, PMID 14702039, PMID 17974005